One subsystem of SRR9206512.asm1 (Gibbons-Lab/2021_microbiome_course_data), a genome-scale metabolic model of an organism or community that the file does not name: 5 reactions and 7 genes.
The model file names no subsystems; reactions are grouped by the subsystem or pathway that their identifiers have in BiGG, VMH, KEGG or MetaCyc, so a group may be only a fragment of its pathway.

1. Beta-glucosidase, EC 3.2.1.21, 3.2.1.74
   Cellobiose + H2O <-> 2 D-Glucose  (cytosol)
   Genes: k141_143_33 or k141_194_122

2. Maltose 6  phosphate glucosidase, EC 3.2.1.122
   H2O + Maltose 6'-phosphate <-> D-Glucose 6-phosphate + D-Glucose  (cytosol)

3. Beta-glucoside kinase
   ATP + Cellobiose + H2O -> ADP + D-Glucose 6-phosphate + D-Glucose + H+  (cytosol)
   Genes: k141_180_36

4. Alpha glucosidase, EC 3.2.1.20
   H2O + Maltose -> 2 D-Glucose  (cytosol)
   Genes: k141_112_14 or k141_112_20 or k141_70_104

5. PGMT_2
   Beta D Glucose 1 phosphate -> D-Glucose 6-phosphate  (cytosol)
   Genes: k141_194_54

Genes: k141_143_33, k141_194_122, k141_180_36, k141_112_14, k141_112_20, k141_70_104, k141_194_54

Subsystem: Starch and sucrose metabolism